Reactions with no subsystem in an organism or community that the file does not name
Subsystem of SRR9274671.asm1 (Gibbons-Lab/2021_microbiome_course_data), a genome-scale metabolic model of an organism or community that the file does not name. It holds 43 reactions and 28 genes.

1. Aryl alcohol dehydrogenase (AALDH)
   NADH + Phenylacetaldehyde <=> NAD+ + Phenylethyl alcohol  (cytosol)

2. Phosphomethylpyrimidine synthase (AHMMPS2)
   5-amino-1-(5-phospho-D-ribosyl)imidazole + S-Adenosyl-L-methionine => 4-Amino-2-methyl-5-phosphomethylpyrimidine + Carbon monoxide + 5'-Deoxyadenosine + Formate + H+ + L-Methionine  (cytosol)
   Genes: k141_64_80

3. 4-amino-5-hydroxymethyl-2-methylpyrimidine 5-phosphotransferase (ATP) (AHMMPDPT)
   4-Amino-2-methyl-5-phosphomethylpyrimidine + ATP => 2-Methyl-4-amino-5-hydroxymethylpyrimidine diphosphate + ADP + H+  (cytosol)

4. Biomass reaction (Growth)
   0.000223 10-Formyltetrahydrofolate + 0.513689 L-Alanine + 0.000223 S-Adenosyl-L-methionine + 0.295792 L-Arginine + 0.241055 L-Asparagine + 0.241055 L-Aspartate + 54.1248 ATP + 0.005205 Calcium + 0.005205 Chloride + 0.000576 CoA + 0.0001 Co2+ + 0.133508 CTP + 0.000709 Copper + 0.09158 L-Cysteine + 0.026166 DATP + 0.027017 DCTP + 0.027017 DGTP + 0.026166 DTTP + 0.000223 FAD + 0.006715 Fe2+ + 0.007808 Iron (Fe3+) + 0.26316 L-Glutamine + 0.26316 L-Glutamate + 0.612638 Glycine + 0.215096 GTP + 48.6015 H2O + 0.094738 L-Histidine + 0.290529 L-Isoleucine + 0.195193 Potassium + 0.450531 L-Leucine + 0.343161 L-Lysine + 0.153686 L-Methionine + 0.008675 Magnesium + 0.000223 5,10-Methylenetetrahydrofolate + 0.000691 Manganese + 0.0001 Menaquinol 8 + 0.001831 NAD+ + 0.000447 NADP+ + 0.185265 L-Phenylalanine + 0.221055 L-Proline + 0.000223 Pyridoxal 5'-phosphate + 0.000223 Riboflavin C17H20N4O6 + 0.215792 L-Serine + 0.004338 Sulfate + 0.000223 5,6,7,8-Tetrahydrofolate + 0.000223 Thiamine diphosphate + 0.253687 L-Threonine + 0.056843 L-Tryptophan + 0.137896 L-Tyrosine + 0.1 Undecaprenyl-diphospho-N-acetylmuramoyl-(N-acetylglucosamine)-L-ala-D-glu-meso-2,6-diaminopimeloyl-D-ala-D-ala + 0.144104 UTP + 0.423162 L-Valine + 0.000341 Zinc => 53.95 ADP + 53.95 H+ + 53.9457 Phosphate + 0.773903 Diphosphate  (cytosol)

5. Phosphoribosylaminoimidazole carboxylase (AIRCra)
   5-amino-1-(5-phospho-D-ribosyl)imidazole + ATP + CO2 + H2O => 5-Carboxyamino-1-(5-phospho-D-ribosyl)imidazole + ADP + 2 H+ + Phosphate  (cytosol)
   Genes: k141_44_170

6. Phosphoribosylaminoimidazole carboxymutase (AIRCrb)
   5-Carboxyamino-1-(5-phospho-D-ribosyl)imidazole => 5-amino-1-(5-phospho-D-ribosyl)imidazole-4-carboxylate  (cytosol)
   Genes: k141_44_171

7. Anthranilate synthase (NH3) (ANSN)
   Chorismate + Ammonia => Anthranilate + H2O + Pyruvate  (cytosol)
   Genes: k141_28_53 and k141_32_146

8. Pyruvate acetaldehydetransferase (decarboxylating) (ACLSa_1)
   2 H+ + Pyruvate + Thiamine diphosphate => 2-(alpha-Hydroxyethyl)thiamine diphosphate + CO2  (cytosol)
   Genes: k141_40_63 and k141_40_64

9. 2-aceto-2-hydroxybutanoate synthase (ACHBS2)
   2-(alpha-Hydroxyethyl)thiamine diphosphate + 2-Oxobutanoate => (S)-2-Aceto-2-hydroxybutanoate + H+ + Thiamine diphosphate  (cytosol)
   Genes: k141_40_63 and k141_40_64

10. Acetolactate synthase (ACLSb_1)
   2-(alpha-Hydroxyethyl)thiamine diphosphate + Pyruvate => (S)-2-Acetolactate + H+ + Thiamine diphosphate  (cytosol)
   Genes: k141_40_63 and k141_40_64

11. L-asparaginase (ASNN_1)
   L-Asparagine + H2O => L-Aspartate + H+ + Ammonia  (cytosol)
   Genes: k141_44_183

12. L-aspartate oxidase (deaminating; oxaloacetate) (ASPO5_2)
   L-Aspartate + H2O + O2 => Hydrogen peroxide + H+ + Ammonia + Oxaloacetate  (cytosol)
   Genes: k141_35_66

13. Creatinine amidohydrolase (CRTNh), EC 3.5.2.10
   Creatinine + H2O => Creatine cytosol  (cytosol)
   Genes: k141_15_22
   MetaNetX MNXR96915

14. CTP synthase (NH3) (CTPS1_2)
   ATP + Ammonia + UTP => ADP + CTP + H+ + Phosphate  (cytosol)
   Genes: k141_58_61

15. Cysteine lyase (nadph) (CYSLY3)
   L-Cysteine + H+ + NADPH => L-Alanine + Hydrogen sulfide + NADP+  (cytosol)
   Genes: k141_58_66
   MetaNetX MNXR97005

16. FGFT
   N2-Formyl-N1-(5-phospho-D-ribosyl)glycinamide + 2 H+ + 5,6,7,8-Tetrahydrofolate => N1-(5-Phospho-D-ribosyl)glycinamide + H2O + 5,10-Methenyltetrahydrofolate  (cytosol)
   Genes: k141_44_145

17. Aldose 1 epimerase (GALM)
   D-Galactose <=> Alpha D galactose  (cytosol)

18. Galactokinase (GALK2)
   Alpha D galactose + ATP => ADP + Alpha-D-Galactose 1-phosphate + H+  (cytosol)
   Genes: k141_13_49

19. Glutamine synthetase (GLNS_1)
   ATP + L-Glutamate + Ammonia => ADP + L-Glutamine + Phosphate  (cytosol)
   Genes: k141_44_118

20. Glutamyl tRNA synthetase (GLUTRS_2)
   ATP + L-Glutamate + TRNA (Glu) => AMP + L-Glutamyl-tRNA(Glu) + Diphosphate  (cytosol)
   Genes: k141_32_36

21. Glycine oxidase (GOX)
   Glycine + H2O + O2 => Glyoxylate + Hydrogen peroxide + H+ + Ammonia  (cytosol)
   Genes: k141_44_97

22. Glutaredoxin reductase (GRXR), EC 1.8.4.2
   Glutaredoxin (oxidized) + 2 Reduced glutathione => Glutaredoxin (reduced) + Oxidized glutathione  (cytosol)
   MetaNetX MNXR100431

23. Carboxylic acid dissociation (H2CO3D2)
   H+ + Bicarbonate <=> Carbonic acid  (cytosol)
   Genes: none (spontaneous)
   MetaNetX MNXR138494

24. Histidinol dehydrogenase (HISTDa_1)
   L-Histidinol + NAD+ => 2 H+ + L-Histidinal + NADH  (cytosol)
   Genes: k141_35_157

25. Histidinal dehydrogenase (HISTDb_1)
   H2O + L-Histidinal + NAD+ => H+ + L-Histidine + NADH  (cytosol)
   Genes: k141_35_157

26. 2C-methyl-D-erythritol 2,4 cyclodiphosphate dehydratase (FRDX) (MECDPDH3_syn)
   2-C-methyl-D-erythritol 2,4-cyclodiphosphate + 2 Reduced ferredoxin + H+ => 2 Oxidized ferredoxin + 1-hydroxy-2-methyl-2-(E)-butenyl 4-diphosphate + H2O  (cytosol)
   Genes: k141_64_63

27. NADH peroxidase (NADHPO), EC 1.11.1.1
   Hydrogen peroxide + H+ + NADH => 2 H2O + NAD+  (cytosol)
   Genes: k141_17_25 or k141_32_176 or (k141_32_175 and k141_32_176)
   Rhea 18509, 18510; KEGG R00090; MetaNetX MNXR101879

28. NADH oxidase (NOX), EC 1.6.3.1, 1.6.3.3
   H+ + NADH + O2 => Hydrogen peroxide + NAD+  (cytosol)
   Genes: k141_17_25
   Rhea 11264, 11265; KEGG R07171; MetaNetX MNXR102010

29. Prenyl transferase (PREN)
   Farnesyl diphosphate + 4 Isopentenyl diphosphate => All-trans-Heptaprenyl diphosphate + 4 Diphosphate  (cytosol)
   Genes: k141_35_15

30. L-threonine deaminase (THRD_L_1)
   L-Threonine => 2-Oxobutanoate + H+ + Ammonia  (cytosol)
   Genes: k141_35_162

31. Tryptophan synthase (TRPS3_1)
   C'-(3-Indolyl)-glycerol 3-phosphate => Glyceraldehyde 3-phosphate + Indole  (cytosol)
   Genes: k141_28_121 and k141_28_122

32. Tryptophan synthase (TRPS2_1)
   Indole + L-Serine <=> H2O + L-Tryptophan  (cytosol)
   Genes: k141_28_121 and k141_28_122

33. Aromatic amino acid aminotransferase phenylalanine (araphe3)
   Indolepyruvate + L-Phenylalanine <=> Phenylpyruvate + L-Tryptophan  (cytosol)
   Genes: k141_32_188

34. Aromatic amino acid aminotransferase phenylalanine (araphe1)
   4-Methyl-2-oxopentanoate + L-Phenylalanine <=> L-Leucine + Phenylpyruvate  (cytosol)
   Genes: k141_32_188

35. Aromatic amino acid aminotransferase tryptophan (aratry1)
   4-Methyl-2-oxopentanoate + L-Tryptophan <=> Indolepyruvate + L-Leucine  (cytosol)
   Genes: k141_32_188

36. Aromatic amino acid aminotransferase tryptophan (aratry2)
   (S)-3-Methyl-2-oxopentanoate + L-Tryptophan <=> L-Isoleucine + Indolepyruvate  (cytosol)
   Genes: k141_32_188

37. Aromatic amino acid aminotransferase phenylalanine (araphe2)
   (S)-3-Methyl-2-oxopentanoate + L-Phenylalanine <=> L-Isoleucine + Phenylpyruvate  (cytosol)
   Genes: k141_32_188

38. Aromatic amino acid aminotransferase tyrosine (aratyr2)
   (S)-3-Methyl-2-oxopentanoate + L-Tyrosine <=> 3-(4-Hydroxyphenyl)pyruvate + L-Isoleucine  (cytosol)
   Genes: k141_32_188

39. Aromatic amino acid aminotransferase tyrosine (aratyr1)
   4-Methyl-2-oxopentanoate + L-Tyrosine <=> 3-(4-Hydroxyphenyl)pyruvate + L-Leucine  (cytosol)
   Genes: k141_32_188

40. Aromatic amino acid aminotransferase tyrosine (aratyr3)
   Phenylpyruvate + L-Tyrosine <=> 3-(4-Hydroxyphenyl)pyruvate + L-Phenylalanine  (cytosol)
   Genes: k141_32_188

41. Aromatic amino acid aminotransferase tyrosine (aratyr4)
   Indolepyruvate + L-Tyrosine <=> 3-(4-Hydroxyphenyl)pyruvate + L-Tryptophan  (cytosol)
   Genes: k141_32_188

42. L-phenylalanine oxidoreductase (decarboxylating) (PHEOR)
   O2 + L-Phenylalanine => CO2 + H2O + 2 Phenylacetamide  (cytosol)

43. Amidase (AMID2_1)
   H2O + 2 Phenylacetamide => H+ + Ammonia + Phenylacetic acid  (cytosol)
   Genes: k141_18_19